One subsystem of SRR9222456.asm1 (Gibbons-Lab/2021_microbiome_course_data), a genome-scale metabolic model of an organism or community that the file does not name: 182 reactions and 160 genes (part 2 of 2).
The model file names no subsystems; reactions are grouped by the subsystem or pathway that their identifiers have in BiGG, VMH, KEGG or MetaCyc, so a group may be only a fragment of its pathway.

95. L-leucine transport in via sodium symport
   L-Leucine [periplasm] + Sodium [periplasm] <=> L-Leucine [cytosol] + Sodium [cytosol]
   Genes: k79_128_86
   Rhea 29263, 29264; MetaNetX MNXR101056

96. L leucine reversible transport via proton symport
   H+ [extracellular space] + L-Leucine [extracellular space] => H+ [cytosol] + L-Leucine [cytosol]
   Genes: k79_128_86
   MetaNetX MNXR101055

97. Laminoribiose transport via ABC-transporter
   ATP [cytosol] + H2O [cytosol] + Laminaribiose [extracellular space] => ADP [cytosol] + H+ [cytosol] + Laminaribiose [cytosol] + Phosphate [cytosol]
   Genes: k79_37_1 and k79_37_2
   MetaNetX MNXR101099

98. MALTHPabc
   ATP [cytosol] + H2O [cytosol] + Maltoheptaose [extracellular space] => ADP [cytosol] + H+ [cytosol] + Maltoheptaose [cytosol] + Phosphate [cytosol]
   Genes: k79_134_34 and k79_6_3
   MetaNetX MNXR101352

99. Maltohexaose transport via ABC system
   ATP [cytosol] + H2O [cytosol] + Maltohexaose [extracellular space] => ADP [cytosol] + H+ [cytosol] + Maltohexaose [cytosol] + Phosphate [cytosol]
   Genes: k79_37_1 and k79_37_2 and k79_6_3
   MetaNetX MNXR101353

100. Maltotriose transport via ABC system, EC 3.6.3
   ATP [cytosol] + H2O [cytosol] + Maltotriose [extracellular space] => ADP [cytosol] + H+ [cytosol] + Maltotriose [cytosol] + Phosphate [cytosol]
   Genes: k79_37_2 or (k79_37_1 and k79_37_2) or (k79_37_1 and k79_37_2 and k79_6_3)
   MetaNetX MNXR101358

101. Maltose transport via ABC system, EC 3.6.3.19
   ATP [cytosol] + H2O [cytosol] + Maltose [extracellular space] => ADP [cytosol] + H+ [cytosol] + Maltose [cytosol] + Phosphate [cytosol]
   Genes: k79_37_2 or k79_6_3 or (k79_100_130 and k79_134_33) or (k79_134_33 and k79_134_34) or (k79_134_34 and k79_6_3) or (k79_37_1 and k79_37_2) or (k79_134_32 and k79_134_33 and k79_134_34 and k79_6_3)
   Rhea 22132, 22133; MetaNetX MNXR101362

102. Maltose transport via PEP:Pyr PTS
   Maltose [extracellular space] + Phosphoenolpyruvate [cytosol] => Maltose 6'-phosphate [cytosol] + Pyruvate [cytosol]
   Genes: (k79_45_19 and k79_45_20) or (k79_45_21 and k79_45_22) or (k79_16_74 and k79_45_19 and k79_45_21 and k79_45_22)
   MetaNetX MNXR101363

103. Malate HNa lactate antiporter
   2 H+ [extracellular space] + L-Lactate [cytosol] + L-Malate [extracellular space] + Sodium [cytosol] => 2 H+ [cytosol] + L-Lactate [extracellular space] + L-Malate [cytosol] + Sodium [extracellular space]
   Genes: k79_109_35
   MetaNetX MNXR101369

104. L malate reversible transport via proton symport
   H+ [extracellular space] + L-Malate [extracellular space] => H+ [cytosol] + L-Malate [cytosol]
   Genes: k79_19_107
   MetaNetX MNXR101372

105. Mannobiose transport via ABC transporter
   ATP [cytosol] + H2O [cytosol] + Mannobiose (beta-1,4) [extracellular space] => ADP [cytosol] + H+ [cytosol] + Mannobiose (beta-1,4) [cytosol] + Phosphate [cytosol]
   Genes: k79_110_19
   MetaNetX MNXR101393

106. Mannotriose transport via ABC transporter
   ATP [cytosol] + H2O [cytosol] + Mannotriose (beta-1,4) [extracellular space] => ADP [cytosol] + H+ [cytosol] + Mannotriose (beta-1,4) [cytosol] + Phosphate [cytosol]
   Genes: k79_110_19
   MetaNetX MNXR101398

107. D-mannose transport via PEP:Pyr PTS
   D-Mannose [extracellular space] + Phosphoenolpyruvate [cytosol] => D-Mannose 6-phosphate [cytosol] + Pyruvate [cytosol]
   Genes: k79_46_16 or (k79_45_21 and k79_45_22) or (k79_65_18 and k79_65_20) or (k79_65_19 and k79_65_20) or (k79_65_19 and k79_97_7) or (k79_138_44 and k79_45_21 and k79_45_22) or (k79_45_21 and k79_45_22 and k79_65_19) or (k79_45_21 and k79_45_22 and k79_65_20) or (k79_65_18 and k79_65_19 and k79_65_20) or (k79_138_44 and k79_45_19 and k79_45_21 and k79_45_22)
   MetaNetX MNXR101401

108. Melibiose transport via ABC system (import)
   ATP [cytosol] + H2O [cytosol] + Melibiose [extracellular space] => ADP [cytosol] + H+ [cytosol] + Melibiose [cytosol] + Phosphate [cytosol]
   Genes: k79_37_1 and k79_37_2
   MetaNetX MNXR138586

109. L-Methionine S-oxide transport via ABC system
   ATP [cytosol] + H2O [cytosol] + L-Methionine Sulfoxide [extracellular space] => ADP [cytosol] + H+ [cytosol] + L-Methionine Sulfoxide [cytosol] + Phosphate [cytosol]
   Genes: (k79_53_42 and k79_53_43) or (k79_53_43 and k79_88_31)

110. L-Methionine R-oxide transport via ABC system
   ATP [cytosol] + H2O [cytosol] + L-methionine-R-sulfoxide [extracellular space] => ADP [cytosol] + H+ [cytosol] + L-methionine-R-sulfoxide [cytosol] + Phosphate [cytosol]
   Genes: (k79_53_42 and k79_53_43) or (k79_53_43 and k79_88_31)

111. L methionine R oxide transport via ABC system
   ATP [cytosol] + H2O [cytosol] + L methionine R oxide [extracellular space] => ADP [cytosol] + H+ [cytosol] + L methionine R oxide [cytosol] + Phosphate [cytosol]
   Genes: (k79_104_9 and k79_36_10 and k79_36_11) or (k79_53_42 and k79_53_43 and k79_53_44)
   MetaNetX MNXR101487

112. L methionine S oxide transport via ABC system
   ATP [cytosol] + H2O [cytosol] + L Methionine S oxide [extracellular space] => ADP [cytosol] + H+ [cytosol] + L Methionine S oxide [cytosol] + Phosphate [cytosol]
   Genes: (k79_104_9 and k79_36_10 and k79_36_11) or (k79_53_42 and k79_53_43 and k79_53_44)
   MetaNetX MNXR101482

113. L-methionine transport via ABC system
   ATP [cytosol] + H2O [cytosol] + L-Methionine [extracellular space] => ADP [cytosol] + H+ [cytosol] + L-Methionine [cytosol] + Phosphate [cytosol]
   Genes: k79_104_9 or k79_128_35 or k79_36_10 or k79_6_6 or k79_88_30 or (k79_53_42 and k79_88_30) or (k79_53_43 and k79_88_29) or (k79_88_30 and k79_88_31) or (k79_104_9 and k79_36_10 and k79_36_11) or (k79_53_42 and k79_53_43 and k79_53_44) or (k79_53_42 and k79_53_43 and k79_88_29) or (k79_53_42 and k79_88_29 and k79_88_30) or (k79_53_43 and k79_88_29 and k79_88_31) or (k79_88_29 and k79_88_30 and k79_88_31)
   Rhea 29779, 29780; MetaNetX MNXR101489

114. Mannitol transport via PEP:Pyr PTS
   D-Mannitol [extracellular space] + Phosphoenolpyruvate [cytosol] => D-Mannitol 1-phosphate [cytosol] + Pyruvate [cytosol]
   Genes: k79_45_21 and k79_45_22
   MetaNetX MNXR101677

115. Manganese transport via ABC system, EC 3.6.3.35
   ATP [cytosol] + H2O [cytosol] + Manganese [extracellular space] => ADP [cytosol] + H+ [cytosol] + Manganese [cytosol] + Phosphate [cytosol]
   Genes: k79_100_10 or k79_100_161 or (k79_138_25 and k79_138_26) or (k79_138_26 and k79_138_29) or (k79_138_26 and k79_73_55)
   Rhea 17365, 17366; MetaNetX MNXR101680

116. Molybdate transport via ABC system, EC 3.6.3.29
   ATP [cytosol] + H2O [cytosol] + Molybdate [extracellular space] => ADP [cytosol] + H+ [cytosol] + Molybdate [cytosol] + Phosphate [cytosol]
   Genes: k79_105_18 or k79_109_46 or k79_146_9 or k79_16_46 or k79_16_47 or (k79_105_18 and k79_16_46) or (k79_146_9 and k79_16_46) or (k79_146_9 and k79_16_47) or (k79_16_46 and k79_16_47) or (k79_105_18 and k79_16_46 and k79_16_47) or (k79_146_9 and k79_16_46 and k79_16_47)
   Rhea 22020, 22021; MetaNetX MNXR101689

117. Methanesulfonate transport via ABC system
   ATP [cytosol] + H2O [cytosol] + Methanesulfonate [extracellular space] => ADP [cytosol] + H+ [cytosol] + Methanesulfonate [cytosol] + Phosphate [cytosol]
   Genes: k79_77_118
   MetaNetX MNXR101741

118. NADH: quinone oxidoreductas, NQR-type
   4 H+ [cytosol] + Sodium [cytosol] + Nicotinamide adenine dinucleotide - reduced [cytosol] + Ubiquinone-8 [cytosol] => 3 H+ [periplasm] + Sodium [periplasm] + Nicotinamide adenine dinucleotide [cytosol] + Ubiquinol-8 [cytosol]
   Genes: k79_19_78 and k79_19_80
   MetaNetX MNXR101878

119. Potassium/sodium symport system (periplasm)
   Potassium [periplasm] + Sodium [periplasm] => Potassium [cytosol] + Sodium [cytosol]
   Genes: k79_135_93

120. Potassium transport via uniport (facilitated diffusion)
   Potassium [extracellular space] <=> Potassium [cytosol]
   Genes: k79_109_9 or k79_146_18 or k79_98_3
   Rhea 29463, 29464; MetaNetX MNXR100950

121. Ammonium transport out via K+ antiport
   Potassium [cytosol] + Ammonium [extracellular space] => Potassium [extracellular space] + Ammonium [cytosol]
   Genes: k79_151_26
   MetaNetX MNXR101952

122. Sodium proton antiporter (H:NA is 2)
   2 H+ [extracellular space] + Sodium [cytosol] => 2 H+ [cytosol] + Sodium [extracellular space]
   Genes: k79_19_37 or (k79_109_35 and k79_19_37)
   Rhea 29251, 29252; MetaNetX MNXR101915

123. Ammonia ireversible transport (periplasm)
   H+ [periplasm] + Ammonium [periplasm] => H+ [cytosol] + Ammonium [cytosol]
   Genes: k79_151_26
   MetaNetX MNXR101953

124. OXAt_1
   Oxalate [extracellular space] <=> Oxalate [cytosol]

125. Phosphate transport via ABC system, EC 3.6.3.27
   ATP [cytosol] + H2O [cytosol] + Phosphate [extracellular space] => ADP [cytosol] + H+ [cytosol] + 2 Phosphate [cytosol]
   Genes: k79_70_10 or k79_70_11 or k79_70_12 or k79_70_13 or (k79_70_10 and k79_70_11) or (k79_70_10 and k79_70_11 and k79_70_12) or (k79_70_10 and k79_70_11 and k79_70_12 and k79_70_13)
   Rhea 24440, 24441; MetaNetX MNXR102870

126. Phosphate transport in/out via three Na+ symporter
   3 Sodium [extracellular space] + Phosphate [extracellular space] => 3 Sodium [cytosol] + Phosphate [cytosol]
   Genes: k79_14_30
   MetaNetX MNXR102874

127. Propanoyl phosphate transport (transport mechanism unknown - evidence from biolog data)
   Propanoyl phosphate [extracellular space] <=> Propanoyl phosphate [cytosol]

128. Diphosphate transport in via ABC system
   ATP [cytosol] + H2O [cytosol] + Diphosphate [extracellular space] => ADP [cytosol] + H+ [cytosol] + Phosphate [cytosol] + Diphosphate [cytosol]
   Genes: k79_70_10 and k79_70_11 and k79_70_12 and k79_70_13
   MetaNetX MNXR103111

129. Tripeptide Opp3 transport
   ATP [cytosol] + H2O [cytosol] + Proline-histidine-glutamine tripeptide [extracellular space] => ADP [cytosol] + H+ [cytosol] + Phosphate [cytosol] + Proline-histidine-glutamine tripeptide [cytosol]
   Genes: k79_73_41 and k79_73_43 and k79_82_11 and k79_82_8 and k79_82_9

130. L-proline transport via ABC system
   ATP [cytosol] + H2O [cytosol] + L-Proline [extracellular space] => ADP [cytosol] + H+ [cytosol] + Phosphate [cytosol] + L-Proline [cytosol]
   Genes: k79_100_134 or k79_104_9 or k79_128_35 or k79_36_10 or k79_53_44 or k79_6_6 or k79_83_83 or (k79_138_26 and k79_88_30)
   Rhea 29815, 29816; MetaNetX MNXR103210

131. Putrescine transport via ABC system, EC 3.6.3.31
   ATP [cytosol] + H2O [cytosol] + Putrescine [extracellular space] => ADP [cytosol] + H+ [cytosol] + Phosphate [cytosol] + Putrescine [cytosol]
   Genes: k79_100_88 or k79_35_11 or (k79_35_10 and k79_35_11) or (k79_35_10 and k79_35_11 and k79_35_8 and k79_35_9)
   Rhea 29995, 29996; MetaNetX MNXR103338

132. Riboflavin transport in via proton symport
   H+ [extracellular space] + Riboflavin C17H20N4O6 [extracellular space] => H+ [cytosol] + Riboflavin C17H20N4O6 [cytosol]
   Genes: k79_73_58 and k79_73_59 and k79_73_60
   MetaNetX MNXR104030

133. L-Rhamnose transport (transport mechanism unknown - evidence from biolog data)
   L-Rhamnose [extracellular space] <=> L-Rhamnose [cytosol]

134. L-rhamnose transport (ATP-dependent)
   ATP [cytosol] + H2O [cytosol] + L-Rhamnose [extracellular space] => ADP [cytosol] + H+ [cytosol] + Phosphate [cytosol] + L-Rhamnose [cytosol]
   Genes: k79_110_17 and k79_110_18 and k79_73_41
   MetaNetX MNXR104040

135. Salicin transport via PEP:Pyr PTS
   Phosphoenolpyruvate [cytosol] + Salicin [extracellular space] => Pyruvate [cytosol] + Salicin 6-phosphate [cytosol]
   Genes: (k79_45_20 and k79_45_22) or (k79_45_21 and k79_45_22) or (k79_100_77 and k79_45_21 and k79_45_22)
   MetaNetX MNXR104266

136. Tripeptide transport
   ATP [cytosol] + H2O [cytosol] + Serine-glutamine-glycine tripeptide [extracellular space] => ADP [cytosol] + H+ [cytosol] + Phosphate [cytosol] + Serine-glutamine-glycine tripeptide [cytosol]
   Genes: k79_73_41 and k79_73_43 and k79_82_11 and k79_82_8 and k79_82_9

137. L-serine transport via ABC system (periplasm)
   ATP [cytosol] + H2O [cytosol] + L-Serine [periplasm] => ADP [cytosol] + H+ [cytosol] + Phosphate [cytosol] + L-Serine [cytosol]
   Genes: k79_53_31
   MetaNetX MNXR104351

138. Siderophore Mediated Iron Acquisition: Staphyloferrin A transport via ABC
   ATP [cytosol] + H2O [cytosol] + Iron bound extracellular staphyloferrin B [extracellular space] => ADP [cytosol] + Fe2+ [cytosol] + H+ [cytosol] + Phosphate [cytosol] + Staphyloferrin B [cytosol]
   Genes: k79_122_21 and k79_122_22 and k79_122_24

139. STFRNBt
   Staphyloferrin B [cytosol] => Staphyloferrin B [extracellular space]

140. Siderophore Mediated Iron Acquisition: Staphyloferrin B transport via ABC
   ATP [cytosol] + H2O [cytosol] + Iron bound extracellular staphyloferrin A [extracellular space] => ADP [cytosol] + Fe2+ [cytosol] + H+ [cytosol] + Phosphate [cytosol] + Staphyloferrin A [cytosol]
   Genes: k79_122_21 and k79_122_22 and k79_122_23

141. Siderophore Mediated Iron Acquisition: Staphyloferrin A export
   ATP [cytosol] + H2O [cytosol] + Staphyloferrin A [cytosol] => ADP [cytosol] + H+ [cytosol] + Phosphate [cytosol] + Staphyloferrin A [extracellular space]
   Genes: k79_122_21 and k79_122_22 and k79_122_24

142. Sulfate transport in via proton symport
   H+ [extracellular space] + Sulfate [extracellular space] => H+ [cytosol] + Sulfate [cytosol]
   Genes: k79_53_33
   Rhea 28574, 28575; MetaNetX MNXR104466

143. Spermidine transport via ABC system, EC 3.6.3.31
   ATP [cytosol] + H2O [cytosol] + Spermidine [extracellular space] => ADP [cytosol] + H+ [cytosol] + Phosphate [cytosol] + Spermidine [cytosol]
   Genes: k79_35_11 or k79_35_9 or (k79_35_10 and k79_35_11) or (k79_35_10 and k79_35_11 and k79_35_8 and k79_35_9)
   Rhea 29999, 30000; MetaNetX MNXR104494

144. Sucrose ABC transporter (periplasm)
   ATP [cytosol] + H2O [cytosol] + Sucrose [periplasm] => ADP [cytosol] + H+ [cytosol] + Phosphate [cytosol] + Sucrose [cytosol]
   Genes: k79_46_33 and k79_6_3 and k79_83_20
   MetaNetX MNXR104639

145. Sucrose transport via PEP:Pyr PTS
   Phosphoenolpyruvate [cytosol] + Sucrose [extracellular space] => Pyruvate [cytosol] + Sucrose 6-phosphate [cytosol]
   Genes: k79_134_23 or (k79_45_21 and k79_45_22) or (k79_100_77 and k79_45_21 and k79_45_22) or (k79_134_23 and k79_45_21 and k79_45_22) or (k79_45_21 and k79_45_22 and k79_88_46)
   MetaNetX MNXR104643

146. Sulfate transport via ABC system, EC 3.6.3.25
   ATP [cytosol] + H2O [cytosol] + Sulfate [extracellular space] => ADP [cytosol] + H+ [cytosol] + Phosphate [cytosol] + Sulfate [cytosol]
   Genes: k79_100_134 or k79_128_53 or k79_146_9 or k79_16_46 or k79_16_47 or k79_77_118 or (k79_146_9 and k79_16_46) or (k79_146_9 and k79_16_47) or (k79_16_46 and k79_16_47) or (k79_63_24 and k79_83_21) or (k79_146_9 and k79_16_46 and k79_16_47)
   Rhea 10192, 10193; MetaNetX MNXR104655

147. Sulfur diffusion
   Sulfur [extracellular space] <=> Sulfur [cytosol]
   Genes: none (spontaneous)
   MetaNetX MNXR138845

148. Tartrate/succinate antiporter
   Succinate [cytosol] + L-tartrate [extracellular space] <=> Succinate [extracellular space] + L-tartrate [cytosol]
   Rhea 29259, 29260; MetaNetX MNXR104723

149. Taurine transport via ABC system, EC 3.6.3.36
   ATP [cytosol] + H2O [cytosol] + Taurine [extracellular space] => ADP [cytosol] + H+ [cytosol] + Phosphate [cytosol] + Taurine [cytosol]
   Genes: k79_100_134 or k79_77_118 or k79_77_19 or k79_77_20 or (k79_100_134 and k79_77_20)
   Rhea 14613, 14614; MetaNetX MNXR104732

150. Thymidine transport in via proton symport
   H+ [extracellular space] + Thymidine [extracellular space] => H+ [cytosol] + Thymidine [cytosol]
   Genes: k79_128_58
   Rhea 29955, 29956; MetaNetX MNXR104818

151. Thiamine transport via ABC system
   ATP [cytosol] + H2O [cytosol] + Thiamin [extracellular space] => ADP [cytosol] + H+ [cytosol] + Phosphate [cytosol] + Thiamin [cytosol]
   Genes: k79_35_2 or (k79_35_1 and k79_35_2)
   MetaNetX MNXR138862

152. Trehalose  transport via ABC system
   ATP [cytosol] + H2O [cytosol] + Trehalose [extracellular space] => ADP [cytosol] + H+ [cytosol] + Phosphate [cytosol] + Trehalose [cytosol]
   Genes: k79_37_2 or (k79_134_34 and k79_6_3)
   MetaNetX MNXR104930

153. Trehalose transport via PEP:Pyr PTS, EC 2.7.1.69
   Phosphoenolpyruvate [cytosol] + Trehalose [extracellular space] => Pyruvate [cytosol] + Alpha,alpha'-Trehalose 6-phosphate [cytosol]
   Genes: (k79_128_94 and k79_45_19) or (k79_122_8 and k79_45_21 and k79_45_22) or (k79_134_23 and k79_45_21 and k79_45_22)
   MetaNetX MNXR104931

154. Thiosulfate transport via ABC system, EC 3.6.3.25
   ATP [cytosol] + H2O [cytosol] + Thiosulfate [extracellular space] => ADP [cytosol] + H+ [cytosol] + Phosphate [cytosol] + Thiosulfate [cytosol]
   Genes: k79_100_134 or k79_146_9 or k79_16_46 or k79_16_47 or (k79_146_9 and k79_16_46) or (k79_146_9 and k79_16_47) or (k79_16_46 and k79_16_47) or (k79_146_9 and k79_16_46 and k79_16_47)
   Rhea 29871, 29872; MetaNetX MNXR104964

155. Urate permease
   H+ [extracellular space] + Urate [extracellular space] => H+ [cytosol] + Urate [cytosol]
   Genes: k79_83_38
   MetaNetX MNXR105146

156. Uracil transport in via proton symport
   H+ [extracellular space] + Uracil [extracellular space] => H+ [cytosol] + Uracil [cytosol]
   Genes: k79_77_84 or k79_83_38
   Rhea 29239, 29240; MetaNetX MNXR105148

157. L-valine transport via ABC system
   ATP [cytosol] + H2O [cytosol] + L-Valine [extracellular space] => ADP [cytosol] + H+ [cytosol] + Phosphate [cytosol] + L-Valine [cytosol]
   Genes: k79_104_9 or k79_128_35 or k79_36_10 or k79_6_6 or (k79_77_26 and k79_88_18)
   Rhea 29803, 29804; MetaNetX MNXR105187

158. L valine reversible transport via proton symport
   H+ [extracellular space] + L-Valine [extracellular space] => H+ [cytosol] + L-Valine [cytosol]
   Genes: k79_128_86
   MetaNetX MNXR105188

159. Xanthine transport in via proton symport
   H+ [extracellular space] + Xanthine [extracellular space] => H+ [cytosol] + Xanthine [cytosol]
   Genes: k79_83_38
   Rhea 29663, 29664; MetaNetX MNXR105227

160. Xylotriose ABC transport
   ATP [cytosol] + H2O [cytosol] + Xylotriose [extracellular space] => ADP [cytosol] + H+ [cytosol] + Phosphate [cytosol] + Xylotriose [cytosol]
   Genes: k79_109_98 and k79_73_41
   MetaNetX MNXR105250

161. Oligo-xylan ABC transport
   ATP [cytosol] + H2O [cytosol] + Xylan (4 backbone units, 1 glcur side chain) [extracellular space] => ADP [cytosol] + H+ [cytosol] + Phosphate [cytosol] + Xylan (4 backbone units, 1 glcur side chain) [cytosol]
   Genes: (k79_109_98 and k79_73_41) or (k79_110_17 and k79_110_18 and k79_110_19 and k79_110_20)
   MetaNetX MNXR105251

162. Xylobiose ABC transport
   ATP [cytosol] + H2O [cytosol] + Xylobiose [extracellular space] => ADP [cytosol] + H+ [cytosol] + Phosphate [cytosol] + Xylobiose [cytosol]
   Genes: k79_109_98 and k79_73_41
   MetaNetX MNXR105252

163. D-xylose transport via ABC system
   ATP [cytosol] + H2O [cytosol] + D-Xylose [extracellular space] => ADP [cytosol] + H+ [cytosol] + Phosphate [cytosol] + D-Xylose [cytosol]
   Genes: k79_34_34 or (k79_109_98 and k79_73_41) or (k79_110_17 and k79_110_18 and k79_110_19 and k79_110_20)
   Rhea 29899, 29900; MetaNetX MNXR105268

164. D-xylose transport in via proton symport
   H+ [extracellular space] + D-Xylose [extracellular space] => H+ [cytosol] + D-Xylose [cytosol]
   Genes: k79_100_131
   Rhea 28959, 28960; MetaNetX MNXR105271

165. Zinc transport via ABC system, EC 3.6.3.5
   ATP [cytosol] + H2O [cytosol] + Zinc [extracellular space] => ADP [cytosol] + H+ [cytosol] + Phosphate [cytosol] + Zinc [cytosol]
   Genes: k79_100_107 or k79_110_19 or k79_138_26 or k79_151_21 or (k79_138_2 and k79_138_29) or (k79_138_25 and k79_138_26) or (k79_138_26 and k79_138_29)
   Rhea 29795, 29796; MetaNetX MNXR105281

166. Facilitated diffusion
   Folate [extracellular space] => Folate [cytosol]
   Genes: k79_73_58 and k79_73_59 and k79_73_60
   MetaNetX MNXR105408

167. Acetoin transport via ABC system
   R Acetoin [extracellular space] + ATP [cytosol] + H2O [cytosol] => R Acetoin [cytosol] + ADP [cytosol] + H+ [cytosol] + Phosphate [cytosol]
   Genes: k79_128_80 or (k79_14_19 and k79_14_20 and k79_77_26)
   MetaNetX MNXR95424

168. Acetoin efflux  via ABC system
   R Acetoin [cytosol] + ATP [cytosol] + H2O [cytosol] => R Acetoin [extracellular space] + ADP [cytosol] + H+ [cytosol] + Phosphate [cytosol]
   Genes: k79_14_19 and k79_14_20 and k79_77_26
   MetaNetX MNXR95425

169. Choline transport via ABC system
   ATP [cytosol] + Choline [extracellular space] + H2O [cytosol] => ADP [cytosol] + Choline [cytosol] + H+ [cytosol] + Phosphate [cytosol]
   Genes: k79_100_134 or k79_14_23 or k79_73_60 or k79_77_118 or (k79_100_134 and k79_138_26)
   Rhea 38715, 38716; MetaNetX MNXR96691

170. T00114b
   ATP [cytosol] + Choline [cytosol] + H2O [cytosol] => ADP [cytosol] + Choline [extracellular space] + H+ [cytosol] + Phosphate [cytosol]

171. Cobalt (Co+2) transport via diffusion (extracellular to cytoplasm)
   Co2+ [cytosol] <=> Co2+ [extracellular space]
   Genes: k79_128_44 or k79_16_80 or k79_19_102
   Rhea 28578, 28579; MetaNetX MNXR96821

172. Cobalt transport via ABC system
   ATP [cytosol] + Co2+ [extracellular space] + H2O [cytosol] => ADP [cytosol] + Co2+ [cytosol] + H+ [cytosol] + Phosphate [cytosol]
   Genes: k79_110_19 or k79_35_2 or k79_73_59 or k79_73_60 or (k79_73_58 and k79_73_59 and k79_73_60)
   Rhea 32779, 32780; MetaNetX MNXR96862

173. Copper transport via ABC system, EC 3.6.3.4
   ATP [cytosol] + Copper [extracellular space] + H2O [cytosol] => ADP [cytosol] + Copper [cytosol] + H+ [cytosol] + Phosphate [cytosol]
   Genes: k79_100_91
   Rhea 10376, 10377; MetaNetX MNXR96952

174. Copper export via ATPase, EC 3.6.3.4
   ATP [cytosol] + Copper [cytosol] + H2O [cytosol] => ADP [cytosol] + Copper [extracellular space] + H+ [cytosol] + Phosphate [cytosol]
   Genes: k79_100_91
   Rhea 10376, 10377; MetaNetX MNXR96950

175. D-methionine transport via ABC system
   ATP [cytosol] + H2O [cytosol] + D-Methionine [extracellular space] => ADP [cytosol] + H+ [cytosol] + D-Methionine [cytosol] + Phosphate [cytosol]
   Genes: (k79_53_43 and k79_88_29) or (k79_104_9 and k79_36_10 and k79_36_11) or (k79_53_42 and k79_53_43 and k79_53_44) or (k79_53_42 and k79_88_29 and k79_88_30) or (k79_88_29 and k79_88_30 and k79_88_31)
   Rhea 29767, 29768; MetaNetX MNXR101472

176. Methionine antiporter
   H+ [extracellular space] + D-Methionine [cytosol] => H+ [cytosol] + D-Methionine [extracellular space]
   Genes: k79_25_43

177. Magnesium transport via ABC system, EC 3.6.3.2
   ATP [cytosol] + H2O [cytosol] + Magnesium [extracellular space] => ADP [cytosol] + H+ [cytosol] + Magnesium [cytosol] + Phosphate [cytosol]
   Genes: k79_19_102
   Rhea 10260, 10261; MetaNetX MNXR101505

178. Magnesium transport in/out via permease (no H+)
   Magnesium [cytosol] <=> Magnesium [extracellular space]
   Genes: k79_100_5 or k79_128_44 or k79_128_8 or k79_16_80 or k79_19_102
   Rhea 29827, 29828; MetaNetX MNXR101507

179. Nickel transport via ABC system, EC 3.6.3.24
   ATP [cytosol] + H2O [cytosol] + Nickel [extracellular space] => ADP [cytosol] + H+ [cytosol] + Nickel [cytosol] + Phosphate [cytosol]
   Genes: k79_110_19 or k79_88_29 or (k79_110_17 and k79_82_12) or (k79_110_21 and k79_73_41)
   Rhea 15557, 15558; MetaNetX MNXR101959

180. Nickel transport in/out via permease(noH+)
   Nickel [cytosol] <=> Nickel [extracellular space]
   Rhea 29831, 29832; MetaNetX MNXR101958

181. D-ribose transport via ABC system, EC 3.6.3.17
   ATP [cytosol] + H2O [cytosol] + D-Ribose [extracellular space] => ADP [cytosol] + H+ [cytosol] + Phosphate [cytosol] + D-Ribose [cytosol]
   Genes: k79_34_34 or k79_53_31 or (k79_100_130 and k79_134_33) or (k79_134_34 and k79_6_3) or (k79_134_32 and k79_134_33 and k79_134_34 and k79_6_3)
   Rhea 29903, 29904; MetaNetX MNXR104034

182. D ribose transport out via ABC system
   ATP [cytosol] + H2O [cytosol] + D-Ribose [cytosol] => ADP [cytosol] + H+ [cytosol] + Phosphate [cytosol] + D-Ribose [extracellular space]
   Genes: k79_34_34
   Rhea 29903, 29904; MetaNetX MNXR104035

Subsystem: Transport